Pyrimidine synthesis in Pseudomonas putida SJTE 1
Subsystem of AGORA2 Pseudomonas putida SJTE 1, a genome-scale metabolic model of Pseudomonas putida SJTE 1, version 2.01. It holds 9 reactions and 20 genes.
Reactions are grouped by the subsystem they have in other AGORA2 strains.

1. Carbamoyl-Phosphate Synthase (Glutamine-Hydrolysing), EC 6.3.5.5
   2 ATP + L-glutamine + Water + Bicarbonate -> 2 ADP + Carbamoyl phosphate + L-glutamate + 2 proton + hydrogenphosphate  (cytoplasm)
   Genes: 1193499.3.2053_1.peg or 1193499.3.2054_1.peg or 1193499.3.2055_4.peg
   Rhea 18636; KEGG R00575; MetaNetX MNXR96485

2. aspartate carbamoyltransferase, EC 2.1.3.2
   L-aspartate + Carbamoyl phosphate -> N-Carbamoyl-L-aspartate + proton + hydrogenphosphate  (cytoplasm)
   Genes: 1193499.3.2342_5.peg
   Rhea 20016; KEGG R01397; MetaNetX MNXR96080

3. Dihydroorotase, EC 3.5.2.3
   (S)-dihydroorotate + Water <-> N-Carbamoyl-L-aspartate + proton  (cytoplasm)
   Genes: 1193499.3.2343_6.peg or 1193499.3.3564_6.peg or 1193499.3.3682_6.peg
   Rhea 24299; KEGG R01993; MetaNetX MNXR97428

4. CTP Synthase (Glutamine), EC 6.3.4.2
   ATP + L-glutamine + Water + UTP -> ADP + CTP + L-glutamate + 2 proton + hydrogenphosphate  (cytoplasm)
   Genes: 1193499.3.1633_19.peg
   Rhea 26429; KEGG R00573; MetaNetX MNXR96945

5. dihydoorotic acid dehydrogenase (quinone8), EC 1.3.5.2
   (S)-dihydroorotate + Ubiquinone-8 -> Orotate + Ubiquinol-8  (cytoplasm)
   Genes: 1193499.3.960_7.peg
   MetaNetX MNXR68704

6. Orotidine-5-phosphate pyrophosphate phosphoribosyltransferase, EC 2.4.2.10
   Orotate + 5-Phospho-alpha-D-ribose 1-diphosphate -> Orotidine 5-phosphate + Diphosphate  (cytoplasm)
   Genes: 1193499.3.2668_13.peg
   MetaNetX MNXR69599

7. Orotidine-5-Phosphate Decarboxylase, EC 4.1.1.23
   proton + Orotidine 5-phosphate -> Carbon dioxide + UMP  (cytoplasm)
   Genes: 1193499.3.1243_14.peg
   Rhea 11599; KEGG R00965; MetaNetX MNXR102190

8. dihydroorotic acid (menaquinone-8), EC 1.3.5.2
   (S)-dihydroorotate + Menaquinone 8 -> Menaquinol 8 + Orotate  (cytoplasm)
   Genes: 1193499.3.960_7.peg
   MetaNetX MNXR26702

9. yUMP synthetase, EC 4.2.1.70
   alpha-D-Ribose 5-phosphate + uracil <-> Water + Pseudouridine 5-phosphate  (cytoplasm)
   Genes: (A210_RS23195 and (A210_RS05930 or A210_RS19465)) or (A210_RS19685 and A210_RS23870 and A210_RS03060 and A210_RS07065 and A210_RS20560 and A210_RS21880)
   MetaNetX MNXR70083